A KEGG organism pathway
Organism: Salmonella enterica subsp. enterica serovar Heidelberg CFSAN002069 (Prokaryotes > Bacteria > Enterobacteria > Salmonella)
Projected from a reference pathway through KEGG orthologs, so not all of it need apply to this organism.
Only part of this genome's gene assignments is listed here.

Reactions:
L-Tyrosine <=> 3-(4-Hydroxyphenyl)pyruvate. L-Tyrosine + 2-Oxoglutarate <=> 3-(4-Hydroxyphenyl)pyruvate + L-Glutamate (R00734, EC 2.6.1.1, 2.6.1.57, 2.6.1.9). Catalysed by aspartate aminotransferase: CFSAN002069_04060; histidinol-phosphate aminotransferase: CFSAN002069_21455; aromatic-amino-acid transaminase: CFSAN002069_10860.
Prephenate => 3-(4-Hydroxyphenyl)pyruvate. Prephenate + NAD+ <=> 3-(4-Hydroxyphenyl)pyruvate + CO2 + NADH + H+ (R01728, EC 1.3.1.12). Catalysed by chorismate mutase / prephenate dehydrogenase: tyrA (CFSAN002069_18700).

This pathway is Novobiocin biosynthesis - Salmonella enterica subsp. enterica serovar Heidelberg CFSAN002069.
KEGG pathway senh00401
Class: Metabolism > Biosynthesis of other secondary metabolites
